PlantCoreMetabolism v1.3.0 (Toepfer-Lab/Anatomical_Constraints_C4): glycinebiosynthesisI
Organism: an organism or community that the file does not name
3 reactions.

reaction | equation | compartment | EC | gene rule | PMID
GLYOHMETRANS-RXN:NIL | L-Serine + Tetrahydrofolate <-> Glycine + H2O + METHYLENE-THF | cytoplasm | 2.1.2.1 | - | -
GLYOHMETRANS-RXN:NIL | L-Serine + Tetrahydrofolate <-> METHYLENE-THF + Glycine + H2O | mitochondrion | 2.1.2.1 | - | -
GLYOHMETRANS-RXN:NIL | Tetrahydrofolate + L-Serine <-> Glycine + H2O + METHYLENE-THF | plastid | 2.1.2.1 | - | -